C5-Branched dibasic acid metabolism in Arabidopsis thaliana
Subsystem of Model Exported from COBRA Toolbox (emilpaulitz/PCM), a genome-scale metabolic model of Arabidopsis thaliana. It holds 4 reactions and 12 genes.

1. (2R,3S)-3-methylmalate:NAD+ oxidoreductase, EC 1.1.1.85
   NADH + CO2, carbon dioxide + 2 H+, proton + 2-Oxobutanoate ⇌ NAD+ + D-erythro-3-Methylmalate  (chloroplast)
   Genes: IMD1 or IMD3 or IMD2

2. (R)-2-methylmalate hydro-lyase (2-methylmaleate-forming), EC 4.2.1.35
   (R)-2-Methylmalate → H2O, water + 2-Methylmaleate  (chloroplast)
   Genes: GRMZM5G840002_T02.CDS or GRMZM2G010044_T03.CDS or GRMZM2G370852_T01.CDS or GRMZM2G010044_T02.CDS or GRMZM2G370852_T03.CDS or GRMZM2G010044_T01.CDS or GRMZM2G010044_T04.CDS or GRMZM5G840002_T03.CDS or GRMZM5G840002_T01.CDS
   Note: Evidence and GPR from Uniprot or BRENDA

3. 2-methylmaleate hydratase;, EC 4.2.1.35
   H2O, water + 2-Methylmaleate → D-erythro-3-Methylmalate  (chloroplast)
   Genes: GRMZM5G840002_T02.CDS or GRMZM2G370852_T03.CDS or GRMZM2G010044_T01.CDS or GRMZM2G370852_T01.CDS or GRMZM5G840002_T03.CDS or GRMZM5G840002_T01.CDS
   Note: Evidence and GPR from Uniprot or BRENDA

4. rxn05109, EC 2.3.3.21
   H2O, water + Pyruvate + [FA0705] CoA 2:0 [Acetyl coenzyme A] + H+, proton → CoA + (R)-2-Methylmalate  (chloroplast)
   Genes: unknown gene
   Note: Evidence and GPR from Uniprot or BRENDA

Genes: IMD1, IMD3, IMD2, GRMZM5G840002_T02.CDS, GRMZM2G010044_T03.CDS, GRMZM2G370852_T01.CDS, GRMZM2G010044_T02.CDS, GRMZM2G370852_T03.CDS, GRMZM2G010044_T01.CDS, GRMZM2G010044_T04.CDS, GRMZM5G840002_T03.CDS, GRMZM5G840002_T01.CDS